One subsystem of E_lenta (cdanielmachado/carveme_paper), a genome-scale metabolic model of an organism or community that the file does not name: 102 reactions and 12 genes.
The model file names no subsystems; reactions are grouped by the subsystem or pathway that their identifiers have in BiGG, VMH, KEGG or MetaCyc, so a group may be only a fragment of its pathway.

1. Acyl-(acyl carrier protein):phosphate acyltransferase (C12:0)
   Dodecanoyl-ACP (n-C12:0ACP) + H+ + Phosphate => Acyl carrier protein + Dodecanoly-phosphate (n-C12:0)  (cytosol)
   Genes: ACV55334_1

2. Acyl-phosphate:glycerol-3-phosphate acyltransferase (C12:0)
   Dodecanoly-phosphate (n-C12:0) + Glycerol 3-phosphate => 1-dodecanoyl-sn-glycerol 3-phosphate + H+ + Phosphate  (cytosol)
   Genes: ACV55307_1

3. 1-tetradecanoyl-sn-glycerol 3-phosphate O-acyltransferase (n-C12:0), EC 2.3.1.51
   1-dodecanoyl-sn-glycerol 3-phosphate + Dodecanoyl-ACP (n-C12:0ACP) => Acyl carrier protein + 1,2-didodecanoyl-sn-glycerol 3-phosphate  (cytosol)

4. CDP-diacylglycerol synthetase (n-C12:0), EC 2.7.7.41
   CTP + H+ + 1,2-didodecanoyl-sn-glycerol 3-phosphate => CDP-1,2-didodecanoylglycerol + Diphosphate  (cytosol)
   Genes: ACV55773_1 or ACV56426_1

5. Phosphatidylglycerol synthase (n-C12:0), EC 2.7.8.5
   CDP-1,2-didodecanoylglycerol + Glycerol 3-phosphate => CMP + H+ + Phosphatidylglycerophosphate (didodecanoyl, n-C12:0)  (cytosol)
   Genes: ACV55588_1

6. Phosphatidate phosphatase (n-C12:0)
   H2O + 1,2-didodecanoyl-sn-glycerol 3-phosphate => 1,2-Diacyl-sn-glycerol (didodecanoyl, n-C12:0) + Phosphate  (cytosol)

7. Diacylglycerol kinase (n-C12:0)
   1,2-Diacyl-sn-glycerol (didodecanoyl, n-C12:0) + ATP => ADP + H+ + 1,2-didodecanoyl-sn-glycerol 3-phosphate  (cytosol)
   Genes: ACV55609_1

8. Acyl-(acyl carrier protein):phosphate acyltransferase (C14:0)
   H+ + Myristoyl-ACP (n-C14:0ACP) + Phosphate => Acyl carrier protein + Tetradecanoyl-phosphate (n-C14:0)  (cytosol)
   Genes: ACV55334_1

9. Acyl-phosphate:glycerol-3-phosphate acyltransferase (C14:0)
   Glycerol 3-phosphate + Tetradecanoyl-phosphate (n-C14:0) => 1-tetradecanoyl-sn-glycerol 3-phosphate + H+ + Phosphate  (cytosol)
   Genes: ACV55307_1

10. 1-tetradecanoyl-sn-glycerol 3-phosphate O-acyltransferase (n-C14:0), EC 2.3.1.51
   1-tetradecanoyl-sn-glycerol 3-phosphate + Myristoyl-ACP (n-C14:0ACP) => Acyl carrier protein + 1,2-ditetradecanoyl-sn-glycerol 3-phosphate  (cytosol)

11. CDP-diacylglycerol synthetase (n-C14:0), EC 2.7.7.41
   CTP + H+ + 1,2-ditetradecanoyl-sn-glycerol 3-phosphate => CDP-1,2-ditetradecanoylglycerol + Diphosphate  (cytosol)
   Genes: ACV55773_1 or ACV56426_1

12. Phosphatidylglycerol synthase (n-C14:0)
   CDP-1,2-ditetradecanoylglycerol + Glycerol 3-phosphate => CMP + H+ + Phosphatidylglycerophosphate (ditetradecanoyl, n-C14:0)  (cytosol)
   Genes: ACV55588_1

13. Acyl-(acyl carrier protein):phosphate acyltransferase (C14:1)
   H+ + Phosphate + Cis-tetradec-7-enoyl-[acyl-carrier protein] (n-C14:1) => Acyl carrier protein + Tetradecanoyl-phosphate (n-C14:1)  (cytosol)
   Genes: ACV55334_1

14. Acyl-phosphate:glycerol-3-phosphate acyltransferase (C14:1)
   Glycerol 3-phosphate + Tetradecanoyl-phosphate (n-C14:1) => 1-tetradec-7-enoyl-sn-glycerol 3-phosphate + H+ + Phosphate  (cytosol)
   Genes: ACV55307_1

15. 1-tetradec-7-enoyl-sn-glycerol 3-phosphate O-acyltransferase (n-C14:1), EC 2.3.1.51
   1-tetradec-7-enoyl-sn-glycerol 3-phosphate + Cis-tetradec-7-enoyl-[acyl-carrier protein] (n-C14:1) => Acyl carrier protein + 1,2-ditetradec-7-enoyl-sn-glycerol 3-phosphate  (cytosol)

16. CDP-diacylglycerol synthetase (n-C14:1), EC 2.7.7.41
   CTP + H+ + 1,2-ditetradec-7-enoyl-sn-glycerol 3-phosphate => CDP-1,2-ditetradec-7-enoylglycerol + Diphosphate  (cytosol)
   Genes: ACV56426_1

17. Phosphatidylglycerol synthase (n-C14:1)
   CDP-1,2-ditetradec-7-enoylglycerol + Glycerol 3-phosphate => CMP + H+ + Phosphatidylglycerophosphate (ditetradec-7-enoyl, n-C14:1)  (cytosol)

18. Acyl-(acyl carrier protein):phosphate acyltransferase (C16:0)
   H+ + Palmitoyl-ACP (n-C16:0ACP) + Phosphate => Acyl carrier protein + Hexadecanoyl-phosphate (n-C16:0)  (cytosol)
   Genes: ACV55334_1

19. Acyl-phosphate:glycerol-3-phosphate acyltransferase (C16:0)
   Glycerol 3-phosphate + Hexadecanoyl-phosphate (n-C16:0) => 1-hexadecanoyl-sn-glycerol 3-phosphate + H+ + Phosphate  (cytosol)
   Genes: ACV55307_1

20. 1-hexadecanoyl-sn-glycerol 3-phosphate O-acyltransferase (n-C16:0), EC 2.3.1.51
   1-hexadecanoyl-sn-glycerol 3-phosphate + Palmitoyl-ACP (n-C16:0ACP) => Acyl carrier protein + 1,2-dihexadecanoyl-sn-glycerol 3-phosphate  (cytosol)

21. CDP-diacylglycerol synthetase (n-C16:0), EC 2.7.7.41
   CTP + H+ + 1,2-dihexadecanoyl-sn-glycerol 3-phosphate => CDP-1,2-dihexadecanoylglycerol + Diphosphate  (cytosol)
   Genes: ACV55773_1 or ACV56426_1

22. Phosphatidylglycerol synthase (n-C16:0), EC 2.7.8.5
   CDP-1,2-dihexadecanoylglycerol + Glycerol 3-phosphate => CMP + H+ + Phosphatidylglycerophosphate (dihexadecanoyl, n-C16:0)  (cytosol)
   Genes: ACV55544_1 or ACV55588_1

23. Phosphatidylserine syntase (n-C16:0), EC 2.7.8.8
   CDP-1,2-dihexadecanoylglycerol + L-Serine => CMP + H+ + Phosphatidylserine (dihexadecanoyl, n-C16:0)  (cytosol)

24. Phosphatidylserine decarboxylase (n-C16:0), EC 4.1.1.65
   H+ + Phosphatidylserine (dihexadecanoyl, n-C16:0) => CO2 + Phosphatidylethanolamine (dihexadecanoyl, n-C16:0)  (cytosol)

25. Acyl-(acyl carrier protein):phosphate acyltransferase (C16:1)
   H+ + Cis-hexadec-9-enoyl-[acyl-carrier protein] (n-C16:1) + Phosphate => Acyl carrier protein + Hexadecanoyl-phosphate (n-C16:1)  (cytosol)
   Genes: ACV55334_1

26. Acyl-phosphate:glycerol-3-phosphate acyltransferase (C16:1)
   Glycerol 3-phosphate + Hexadecanoyl-phosphate (n-C16:1) => 1-hexadec-9-enoyl-sn-glycerol 3-phosphate + H+ + Phosphate  (cytosol)
   Genes: ACV55307_1

27. 1-hexadec-7-enoyl-sn-glycerol 3-phosphate O-acyltransferase (n-C16:1), EC 2.3.1.51
   1-hexadec-9-enoyl-sn-glycerol 3-phosphate + Cis-hexadec-9-enoyl-[acyl-carrier protein] (n-C16:1) => Acyl carrier protein + 1,2-dihexadec-9-enoyl-sn-glycerol 3-phosphate  (cytosol)

28. CDP-diacylglycerol synthetase (n-C16:1), EC 2.7.7.41
   CTP + H+ + 1,2-dihexadec-9-enoyl-sn-glycerol 3-phosphate => CDP-1,2-dihexadec-9-enoylglycerol + Diphosphate  (cytosol)
   Genes: ACV55773_1 or ACV56426_1

29. Phosphatidylglycerol synthase (n-C16:1), EC 2.7.8.5
   CDP-1,2-dihexadec-9-enoylglycerol + Glycerol 3-phosphate => CMP + H+ + Phosphatidylglycerophosphate (dihexadec-9-enoyl, n-C16:1)  (cytosol)
   Genes: ACV55588_1

30. Acyl-(acyl carrier protein):phosphate acyltransferase (C18:0)
   H+ + Octadecanoyl-ACP (n-C18:0ACP) + Phosphate => Acyl carrier protein + Octadecanoyl-phosphate (n-C18:0)  (cytosol)
   Genes: ACV55334_1

31. Acyl-phosphate:glycerol-3-phosphate acyltransferase (C18:0)
   Glycerol 3-phosphate + Octadecanoyl-phosphate (n-C18:0) => 1-octadecanoyl-sn-glycerol 3-phosphate + H+ + Phosphate  (cytosol)
   Genes: ACV55307_1

32. 1-octadecanoyl-sn-glycerol 3-phosphate O-acyltransferase (n-C18:0), EC 2.3.1.51
   1-octadecanoyl-sn-glycerol 3-phosphate + Octadecanoyl-ACP (n-C18:0ACP) => Acyl carrier protein + 1,2-dioctadecanoyl-sn-glycerol 3-phosphate  (cytosol)

33. CDP-diacylglycerol synthetase (n-C18:0), EC 2.7.7.41
   CTP + H+ + 1,2-dioctadecanoyl-sn-glycerol 3-phosphate => CDP-1,2-dioctadecanoylglycerol + Diphosphate  (cytosol)
   Genes: ACV55773_1 or ACV56426_1

34. Phosphatidylglycerol synthase (n-C18:0), EC 2.7.8.5
   CDP-1,2-dioctadecanoylglycerol + Glycerol 3-phosphate => CMP + H+ + Phosphatidylglycerophosphate (dioctadecanoyl, n-C18:0)  (cytosol)
   Genes: ACV55588_1

35. Phosphatidylserine syntase (n-C18:0), EC 2.7.8.8
   CDP-1,2-dioctadecanoylglycerol + L-Serine => CMP + H+ + Phosphatidylserine (dioctadecanoyl, n-C18:0)  (cytosol)

36. Phosphatidylserine decarboxylase (n-C18:0), EC 4.1.1.65
   H+ + Phosphatidylserine (dioctadecanoyl, n-C18:0) => CO2 + Phosphatidylethanolamine (dioctadecanoyl, n-C18:0)  (cytosol)

37. Acyl-(acyl carrier protein):phosphate acyltransferase (C18:1)
   H+ + Cis-octadec-11-enoyl-[acyl-carrier protein] (n-C18:1) + Phosphate => Acyl carrier protein + Octadecanoyl-phosphate (n-C18:1)  (cytosol)
   Genes: ACV55334_1

38. Acyl-phosphate:glycerol-3-phosphate acyltransferase (C18:1)
   Glycerol 3-phosphate + Octadecanoyl-phosphate (n-C18:1) => 1-octadec-11-enoyl-sn-glycerol 3-phosphate + H+ + Phosphate  (cytosol)
   Genes: ACV55307_1

39. 1-octadec-7-enoyl-sn-glycerol 3-phosphate O-acyltransferase (n-C18:1), EC 2.3.1.51
   1-octadec-11-enoyl-sn-glycerol 3-phosphate + Cis-octadec-11-enoyl-[acyl-carrier protein] (n-C18:1) => Acyl carrier protein + 1,2-dioctadec-11-enoyl-sn-glycerol 3-phosphate  (cytosol)

40. CDP-diacylglycerol synthetase (n-C18:1), EC 2.7.7.41
   CTP + H+ + 1,2-dioctadec-11-enoyl-sn-glycerol 3-phosphate => CDP-1,2-dioctadec-11-enoylglycerol + Diphosphate  (cytosol)
   Genes: ACV55773_1 or ACV56426_1

41. Phosphatidylglycerol synthase (n-C18:1), EC 2.7.8.5
   CDP-1,2-dioctadec-11-enoylglycerol + Glycerol 3-phosphate => CMP + H+ + Phosphatidylglycerophosphate (dioctadec-11-enoyl, n-C18:1)  (cytosol)
   Genes: ACV55588_1

42. Aldose reductase (acetol)
   Acetol + H+ + NADH => (R)-Propane-1,2-diol + NAD+  (cytosol)

43. Diacylglycerol kinase (n-C14:0)
   1,2-Diacyl-sn-glycerol (ditetradecanoyl, n-C14:0) + ATP => ADP + H+ + 1,2-ditetradecanoyl-sn-glycerol 3-phosphate  (cytosol)
   Genes: ACV55609_1

44. Diacylglycerol kinase (n-C16:1)
   1,2-Diacyl-sn-glycerol (dihexadec-9-enoyl, n-C16:1) + ATP => ADP + H+ + 1,2-dihexadec-9-enoyl-sn-glycerol 3-phosphate  (cytosol)
   Genes: ACV55609_1

45. Diacylglycerol kinase (n-C18:1)
   1,2-Diacyl-sn-glycerol (dioctadec-11-enoyl, n-C18:1) + ATP => ADP + H+ + 1,2-dioctadec-11-enoyl-sn-glycerol 3-phosphate  (cytosol)
   Genes: ACV55609_1

46. Lysophospholipase L2 (2-acylglycerophosphotidate, n-C12:0), EC 3.1.1.5
   2-dodecanoyl-sn-glycerol 3-phosphate + H2O => Dodecanoate (n-C12:0) + Glycerol 3-phosphate + 2 H+  (cytosol)

47. 2-acyl-glycerophospho-ethanolamine acyltransferase (n-C12:0)
   2-Acyl-sn-glycero-3-phosphoethanolamine (n-C12:0) + ATP + Dodecanoate (n-C12:0) => AMP + Phosphatidylethanolamine (didodecanoyl, n-C12:0) + Diphosphate  (cytosol)
   Genes: ACV56681_1

48. 2-acyl-glycerophospho-glycerol acyltransferase (n-C12:0)
   2-Acyl-sn-glycero-3-phosphoglycerol (n-C12:0) + ATP + Dodecanoate (n-C12:0) => AMP + Phosphatidylglycerol (didodecanoyl, n-C12:0) + Diphosphate  (cytosol)
   Genes: ACV56681_1

49. Glycerol-3-phosphate acyltransferase (C12:0), EC 2.3.1.15
   Dodecanoyl-ACP (n-C12:0ACP) + Glycerol 3-phosphate => 1-dodecanoyl-sn-glycerol 3-phosphate + Acyl carrier protein  (cytosol)
   Genes: ACV55334_1

50. Glycerol-3-phosphate acyltransferase (C14:0), EC 2.3.1.15
   Glycerol 3-phosphate + Myristoyl-ACP (n-C14:0ACP) => 1-tetradecanoyl-sn-glycerol 3-phosphate + Acyl carrier protein  (cytosol)
   Genes: ACV55334_1

51. Glycerol-3-phosphate acyltransferase (C16:0), EC 2.3.1.15
   Glycerol 3-phosphate + Palmitoyl-ACP (n-C16:0ACP) => 1-hexadecanoyl-sn-glycerol 3-phosphate + Acyl carrier protein  (cytosol)
   Genes: ACV55334_1

52. Glycerol-3-phosphate acyltransferase (C16:1), EC 2.3.1.15
   Glycerol 3-phosphate + Cis-hexadec-9-enoyl-[acyl-carrier protein] (n-C16:1) => 1-hexadec-9-enoyl-sn-glycerol 3-phosphate + Acyl carrier protein  (cytosol)
   Genes: ACV55334_1

53. Glycerol-3-phosphate acyltransferase (C18:0), EC 2.3.1.15
   Glycerol 3-phosphate + Octadecanoyl-ACP (n-C18:0ACP) => 1-octadecanoyl-sn-glycerol 3-phosphate + Acyl carrier protein  (cytosol)
   Genes: ACV55334_1

54. Glycerol-3-phosphate acyltransferase (C18:1), EC 2.3.1.15
   Glycerol 3-phosphate + Cis-octadec-11-enoyl-[acyl-carrier protein] (n-C18:1) => 1-octadec-11-enoyl-sn-glycerol 3-phosphate + Acyl carrier protein  (cytosol)
   Genes: ACV55334_1

55. Glycerol-3-phosphate dehydrogenase (NAD), EC 1.1.1.94
   Glycerol 3-phosphate + NAD+ <=> Dihydroxyacetone phosphate + H+ + NADH  (cytosol)
   Genes: ACV55207_1 or ACV55308_1

56. Lysophospholipase L2 (2-acylglycerophosphoethanolamine, n-C16:0), EC 3.1.1.5
   2-Acyl-sn-glycero-3-phosphoethanolamine (n-C16:0) + H2O => Sn-Glycero-3-phosphoethanolamine + H+ + Hexadecanoate (n-C16:0)  (cytosol)
   Genes: ACV56621_1

57. Glycerophosphodiester phosphodiesterase (Glycerophosphoethanolamine), EC 3.1.4.46
   Sn-Glycero-3-phosphoethanolamine + H2O => Ethanolamine + Glycerol 3-phosphate + H+  (cytosol)
   Genes: ACV56626_1

58. 2-acyl-glycerophospho-ethanolamine acyltransferase (n-C16:0), EC 2.3.1.40
   2-Acyl-sn-glycero-3-phosphoethanolamine (n-C16:0) + ATP + Hexadecanoate (n-C16:0) => AMP + Phosphatidylethanolamine (dihexadecanoyl, n-C16:0) + Diphosphate  (cytosol)
   Genes: ACV56681_1

59. 2-acyl-glycerophospho-glycerol acyltransferase (n-C16:0)
   2-Acyl-sn-glycero-3-phosphoglycerol (n-C16:0) + ATP + Hexadecanoate (n-C16:0) => AMP + Phosphatidylglycerol (dihexadecanoyl, n-C16:0) + Diphosphate  (cytosol)
   Genes: ACV56681_1

60. Lysophospholipase L2 (2-acylglycerophosphoethanolamine, n-C18:0), EC 3.1.1.5
   2-Acyl-sn-glycero-3-phosphoethanolamine (n-C18:0) + H2O => Sn-Glycero-3-phosphoethanolamine + H+ + Octadecanoate (n-C18:0)  (cytosol)
   Genes: ACV56621_1

61. 2-acyl-glycerophospho-ethanolamine acyltransferase (n-C18:0), EC 2.3.1.40
   2-Acyl-sn-glycero-3-phosphoethanolamine (n-C18:0) + ATP + Octadecanoate (n-C18:0) => AMP + Phosphatidylethanolamine (dioctadecanoyl, n-C18:0) + Diphosphate  (cytosol)
   Genes: ACV56681_1

62. 2-acyl-glycerophospho-glycerol acyltransferase (n-C18:0)
   2-Acyl-sn-glycero-3-phosphoglycerol (n-C18:0) + ATP + Octadecanoate (n-C18:0) => AMP + Phosphatidylglycerol (dioctadecanoyl, n-C18:0) + Diphosphate  (cytosol)
   Genes: ACV56681_1

63. Lysophospholipase L2 (2-acylglycerophosphoglycerol, n-C14:0)
   2-Acyl-sn-glycero-3-phosphoglycerol (n-C14:0) + H2O => Glycerophosphoglycerol + H+ + Tetradecanoate (n-C14:0)  (cytosol)

64. Glycerophosphodiester phosphodiesterase (Glycerophosphoglycerol), EC 3.1.4.46
   Glycerophosphoglycerol + H2O => Glycerol + Glycerol 3-phosphate + H+  (cytosol)
   Genes: ACV56626_1

65. 2-acyl-glycerophospho-ethanolamine acyltransferase (n-C14:0)
   2-Acyl-sn-glycero-3-phosphoethanolamine (n-C14:0) + ATP + Tetradecanoate (n-C14:0) => AMP + Phosphatidylethanolamine (ditetradecanoyl, n-C14:0) + Diphosphate  (cytosol)
   Genes: ACV56681_1

66. 2-acyl-glycerophospho-glycerol acyltransferase (n-C14:0)
   2-Acyl-sn-glycero-3-phosphoglycerol (n-C14:0) + ATP + Tetradecanoate (n-C14:0) => AMP + Phosphatidylglycerol (ditetradecanoyl, n-C14:0) + Diphosphate  (cytosol)
   Genes: ACV56681_1

67. Lysophospholipase L2 (2-acylglycerophosphoglycerol, n-C14:1)
   2-Acyl-sn-glycero-3-phosphoglycerol (n-C14:1) + H2O => Glycerophosphoglycerol + H+ + Tetradecenoate (n-C14:1)  (cytosol)

68. 2-acyl-glycerophospho-glycerol acyltransferase (n-C14:1)
   2-Acyl-sn-glycero-3-phosphoglycerol (n-C14:1) + ATP + Tetradecenoate (n-C14:1) => AMP + Phosphatidylglycerol (ditetradec-7-enoyl, n-C14:1) + Diphosphate  (cytosol)
   Genes: ACV56681_1

69. Lysophospholipase L2 (2-acylglycerophosphoglycerol, n-C16:0)
   2-Acyl-sn-glycero-3-phosphoglycerol (n-C16:0) + H2O => Glycerophosphoglycerol + H+ + Hexadecanoate (n-C16:0)  (cytosol)

70. Lysophospholipase L2 (2-acylglycerophosphoglycerol, n-C16:1)
   2-Acyl-sn-glycero-3-phosphoglycerol (n-C16:1) + H2O => Glycerophosphoglycerol + H+ + Hexadecenoate (n-C16:1)  (cytosol)

71. 2-acyl-glycerophospho-ethanolamine acyltransferase (n-C16:1)
   2-Acyl-sn-glycero-3-phosphoethanolamine (n-C16:1) + ATP + Hexadecenoate (n-C16:1) => AMP + Phosphatidylethanolamine (dihexadec-9enoyl, n-C16:1) + Diphosphate  (cytosol)
   Genes: ACV56681_1

72. 2-acyl-glycerophospho-glycerol acyltransferase (n-C16:1)
   2-Acyl-sn-glycero-3-phosphoglycerol (n-C16:1) + ATP + Hexadecenoate (n-C16:1) => AMP + Phosphatidylglycerol (dihexadec-9-enoyl, n-C16:1) + Diphosphate  (cytosol)
   Genes: ACV56681_1

73. Lysophospholipase L2 (2-acylglycerophosphoglycerol, n-C18:0)
   2-Acyl-sn-glycero-3-phosphoglycerol (n-C18:0) + H2O => Glycerophosphoglycerol + H+ + Octadecanoate (n-C18:0)  (cytosol)

74. Lysophospholipase L2 (2-acylglycerophosphoglycerol, n-C18:1)
   2-Acyl-sn-glycero-3-phosphoglycerol (n-C18:1) + H2O => Glycerophosphoglycerol + H+ + Octadecenoate (n-C18:1)  (cytosol)

75. 2-acyl-glycerophospho-ethanolamine acyltransferase (n-C18:1)
   2-Acyl-sn-glycero-3-phosphoethanolamine (n-C18:1) + ATP + Octadecenoate (n-C18:1) => AMP + Phosphatidylethanolamine (dioctadec-11-enoyl, n-C18:1) + Diphosphate  (cytosol)
   Genes: ACV56681_1

76. 2-acyl-glycerophospho-glycerol acyltransferase (n-C18:1)
   2-Acyl-sn-glycero-3-phosphoglycerol (n-C18:1) + ATP + Octadecenoate (n-C18:1) => AMP + Phosphatidylglycerol (dioctadec-11-enoyl, n-C18:1) + Diphosphate  (cytosol)
   Genes: ACV56681_1

77. Phosphatidate phosphatase (periplasmic, n-C14:0)
   H2O + 1,2-ditetradecanoyl-sn-glycerol 3-phosphate => 1,2-Diacyl-sn-glycerol (ditetradecanoyl, n-C14:0) + Phosphate  (periplasm)

78. Phosphatidate phosphatase (periplasmic, n-C16:1)
   H2O + 1,2-dihexadec-9-enoyl-sn-glycerol 3-phosphate => 1,2-Diacyl-sn-glycerol (dihexadec-9-enoyl, n-C16:1) + Phosphate  (periplasm)

79. Phosphatidate phosphatase (periplasmic, n-C18:1)
   H2O + 1,2-dioctadec-11-enoyl-sn-glycerol 3-phosphate => 1,2-Diacyl-sn-glycerol (dioctadec-11-enoyl, n-C18:1) + Phosphate  (periplasm)

80. Phosphatidylglycerol phosphate phosphatase (periplasm, n-C14:0), EC 3.1.3.27
   H2O + Phosphatidylglycerophosphate (didodecanoyl, n-C12:0) => Phosphatidylglycerol (didodecanoyl, n-C12:0) + Phosphate  (periplasm)

81. Phospholipase A1 (phosphatidylglycerol, n-C12:0) (periplasm)
   H2O + Phosphatidylglycerol (didodecanoyl, n-C12:0) => 2-Acyl-sn-glycero-3-phosphoglycerol (n-C12:0) + Dodecanoate (n-C12:0) + H+  (periplasm)

82. Phospholipase A2 (phosphatidylglycerol, n-C12:0) (periplasm)
   H2O + Phosphatidylglycerol (didodecanoyl, n-C12:0) => 1-Acyl-sn-glycero-3-phosphoglycerol (n-C12:0) + Dodecanoate (n-C12:0) + H+  (periplasm)

83. Lysophospholipase L1 (2-acylglycerophosphoglycerol, n-C12:0) (periplasm)
   1-Acyl-sn-glycero-3-phosphoglycerol (n-C12:0) + H2O => Dodecanoate (n-C12:0) + Glycerophosphoglycerol + H+  (periplasm)

84. Phosphatidylglycerol phosphate phosphatase (periplasm, n-C14:0)
   H2O + Phosphatidylglycerophosphate (ditetradecanoyl, n-C14:0) => Phosphatidylglycerol (ditetradecanoyl, n-C14:0) + Phosphate  (periplasm)

85. Phospholipase A1 (phosphatidylglycerol, n-C14:0) (periplasm)
   H2O + Phosphatidylglycerol (ditetradecanoyl, n-C14:0) => 2-Acyl-sn-glycero-3-phosphoglycerol (n-C14:0) + H+ + Tetradecanoate (n-C14:0)  (periplasm)

86. Phosphatidylglycerol phosphate phosphatase (periplasm, n-C14:1)
   H2O + Phosphatidylglycerophosphate (ditetradec-7-enoyl, n-C14:1) => Phosphatidylglycerol (ditetradec-7-enoyl, n-C14:1) + Phosphate  (periplasm)

87. Phospholipase A1 (phosphatidylglycerol, n-C14:1) (periplasm)
   H2O + Phosphatidylglycerol (ditetradec-7-enoyl, n-C14:1) => 2-Acyl-sn-glycero-3-phosphoglycerol (n-C14:1) + H+ + Tetradecenoate (n-C14:1)  (periplasm)

88. Phosphatidylglycerol phosphate phosphatase (periplasm, n-C16:0), EC 3.1.3.27
   H2O + Phosphatidylglycerophosphate (dihexadecanoyl, n-C16:0) => Phosphatidylglycerol (dihexadecanoyl, n-C16:0) + Phosphate  (periplasm)

89. Phospholipase A1 (phosphatidylglycerol, n-C16:0) (periplasm)
   H2O + Phosphatidylglycerol (dihexadecanoyl, n-C16:0) => 2-Acyl-sn-glycero-3-phosphoglycerol (n-C16:0) + H+ + Hexadecanoate (n-C16:0)  (periplasm)

90. Phosphatidylglycerol phosphate phosphatase (periplasm, n-C16:1), EC 3.1.3.27
   H2O + Phosphatidylglycerophosphate (dihexadec-9-enoyl, n-C16:1) => Phosphatidylglycerol (dihexadec-9-enoyl, n-C16:1) + Phosphate  (periplasm)

91. Phospholipase A1 (phosphatidylglycerol, n-C16:1) (periplasm)
   H2O + Phosphatidylglycerol (dihexadec-9-enoyl, n-C16:1) => 2-Acyl-sn-glycero-3-phosphoglycerol (n-C16:1) + H+ + Hexadecenoate (n-C16:1)  (periplasm)

92. Phosphatidylglycerol phosphate phosphatase (periplasm, n-C18:0), EC 3.1.3.27
   H2O + Phosphatidylglycerophosphate (dioctadecanoyl, n-C18:0) => Phosphatidylglycerol (dioctadecanoyl, n-C18:0) + Phosphate  (periplasm)

93. Phospholipase A1 (phosphatidylglycerol, n-C18:0) (periplasm)
   H2O + Phosphatidylglycerol (dioctadecanoyl, n-C18:0) => 2-Acyl-sn-glycero-3-phosphoglycerol (n-C18:0) + H+ + Octadecanoate (n-C18:0)  (periplasm)

94. Phosphatidylglycerol phosphate phosphatase (periplasm, n-C18:1), EC 3.1.3.27
   H2O + Phosphatidylglycerophosphate (dioctadec-11-enoyl, n-C18:1) => Phosphatidylglycerol (dioctadec-11-enoyl, n-C18:1) + Phosphate  (periplasm)

95. Phospholipase A1 (phosphatidylglycerol, n-C18:1) (periplasm)
   H2O + Phosphatidylglycerol (dioctadec-11-enoyl, n-C18:1) => 2-Acyl-sn-glycero-3-phosphoglycerol (n-C18:1) + H+ + Octadecenoate (n-C18:1)  (periplasm)

96. Phospholipase A1 (phosphatidate, n-C12:0) (periplasm), EC 3.1.1.32
   H2O + 1,2-didodecanoyl-sn-glycerol 3-phosphate => 2-dodecanoyl-sn-glycerol 3-phosphate + Dodecanoate (n-C12:0)  (periplasm)

97. Phospholipase A1 (phosphatidylethanolamine, n-C12:0) (periplasm)
   H2O + Phosphatidylethanolamine (didodecanoyl, n-C12:0) => 2-Acyl-sn-glycero-3-phosphoethanolamine (n-C12:0) + Dodecanoate (n-C12:0) + H+  (periplasm)

98. Phospholipase A1 (phosphatidylethanolamine, n-C14:0) (periplasm)
   H2O + Phosphatidylethanolamine (ditetradecanoyl, n-C14:0) => 2-Acyl-sn-glycero-3-phosphoethanolamine (n-C14:0) + H+ + Tetradecanoate (n-C14:0)  (periplasm)

99. Phospholipase A1 (phosphatidylethanolamine, n-C16:0) (periplasm), EC 3.1.1.32
   H2O + Phosphatidylethanolamine (dihexadecanoyl, n-C16:0) => 2-Acyl-sn-glycero-3-phosphoethanolamine (n-C16:0) + H+ + Hexadecanoate (n-C16:0)  (periplasm)

100. Phospholipase A1 (phosphatidylethanolamine, n-C16:1) (periplasm)
   H2O + Phosphatidylethanolamine (dihexadec-9enoyl, n-C16:1) => 2-Acyl-sn-glycero-3-phosphoethanolamine (n-C16:1) + H+ + Hexadecenoate (n-C16:1)  (periplasm)

101. Phospholipase A1 (phosphatidylethanolamine, n-C18:0) (periplasm), EC 3.1.1.32
   H2O + Phosphatidylethanolamine (dioctadecanoyl, n-C18:0) => 2-Acyl-sn-glycero-3-phosphoethanolamine (n-C18:0) + H+ + Octadecanoate (n-C18:0)  (periplasm)

102. Phospholipase A1 (phosphatidylethanolamine, n-C18:1) (periplasm)
   H2O + Phosphatidylethanolamine (dioctadec-11-enoyl, n-C18:1) => 2-Acyl-sn-glycero-3-phosphoethanolamine (n-C18:1) + H+ + Octadecenoate (n-C18:1)  (periplasm)

Genes: ACV56681_1, ACV55334_1, ACV55307_1, ACV55609_1, ACV55773_1, ACV56426_1, ACV55207_1, ACV55308_1, ACV56626_1, ACV56621_1, ACV55588_1, ACV55544_1

Subsystem: Glycerophospholipid metabolism